1260.11 (emmamglass/ProbioticsAndWomensHealth): Peptidoglycan biosynthesis
Organism: Finegoldia magna
6 reactions and 10 genes.
The model file names no subsystems; reactions are grouped by the subsystem or pathway that their identifiers have in BiGG, VMH, KEGG or MetaCyc, so a group may be only a fragment of its pathway.
The model names genes by KEGG entries, such as fma:FMG_0567. These are probably homologs, not this organism's own genes.

1. Undecaprenyl-diphosphate phosphohydrolase, EC 3.6.1.27
   Bactoprenyl diphosphate + H2O → Undecaprenylphosphate + Phosphate + 2 H+  (cytosol)
   Genes: fma:FMG_0567 or mcl:MCCL_1068 or pbut:DTO10_05960

2. Udpmurac(Oyl-L-Ala-D-Gamma-Glu-L-Lys-D-Ala-D-Ala):Undecaprenyl-Phosphate Phospho-N-Acetylmuramoyl-Pentapeptide-Transferase, EC 2.7.8.13
   UDPMurAc(oyl-L-Ala-D-gamma-Glu-L-Lys-D-Ala-D-Ala) + Undecaprenylphosphate ⇌ MurAc(oyl-L-Ala-D-gamma-Glu-L-Lys-D-Ala-D-Ala)-diphospho- undecaprenol + UMP  (cytosol)
   Genes: fma:FMG_0614

3. Udp-N-Acetylmuramoyl-L-Alanyl-Gamma-D-Glutamyl-Meso-2,6-Diaminopimeloyl-D-Alanyl-D-Alanine:Undecaprenyl-Phosphate Phospho-N-Acetylmuramoyl-Pentapeptide-Transferase, EC 2.7.8.13
   Undecaprenylphosphate + UDP-N-acetylmuramoyl-L-alanyl-D-glutamyl-6-carboxy-L-lysyl-D-alanyl- D-alanine ⇌ UMP + Undecaprenyl-diphospho-N-acetylmuramoyl-L-alanyl-D-glutamyl-meso-2-6-diaminopimeloyl-D-alanyl-D-alanine  (cytosol)
   Genes: fma:FMG_0614

4. Udp-N-Acetyl-D-Glucosamine:Undecaprenyl-Diphospho-N-Acetylmuramoyl-L-Alanyl-Gamma-D-Glutamyl-Meso-2,6-Diaminopimeloyl-D-Alanyl-D-Alanine 4-Beta-N-Acetylglucosaminlytransferase, EC 2.4.1.227
   Undecaprenyl-diphospho-N-acetylmuramoyl-L-alanyl-D-glutamyl-meso-2-6-diaminopimeloyl-D-alanyl-D-alanine + UDP-N-acetylglucosamine ⇌ Undecaprenyl-diphospho-N-acetylmuramoyl--N-acetylglucosamine-L-ala-D-glu-meso-2-6-diaminopimeloyl-D-ala-D-ala + UDP  (cytosol)
   Genes: fma:FMG_0617 or lxy:O159_16300

5. Udp-N-Acetyl-D-Glucosamine:N-Acetyl-Alpha-D-Muramyl(Oyl-L-Ala-Gamma-D-Glu-L-Lys-D-Ala-D-Ala)-Diphosphoundecaprenol 4-Beta-N-Acetylglucosaminlytransferase, EC 2.4.1.227
   MurAc(oyl-L-Ala-D-gamma-Glu-L-Lys-D-Ala-D-Ala)-diphospho- undecaprenol + UDP-N-acetylglucosamine ⇌ Undecaprenyl-diphospho-N-acetylmuramoyl-(N-acetylglucosamine)-L-alanyl-gamma-D-glutamyl-L-lysyl-D-alanyl-D-alanine + UDP  (cytosol)
   Genes: fma:FMG_0617 or lxy:O159_16300

6. Udp-N-Acetylmuramoyl-L-Alanyl-D-Glutamyl-L-Lysine:Alanyl-D-Alanine Ligase (Adp-Forming), EC 6.3.2.10
   UDP-N-acetylmuramoyl-L-alanyl-D-glutamyl-L-lysine + ATP + Ala-Ala ⇌ UDP-N-acetylmuramoyl-L-alanyl-D-glutamyl-L-lysyl-D-alanyl-D-alanine + ADP + Phosphate + H+  (cytosol)
   Genes: hmo:HM1_1592 or halk:CUU95_12670 or fma:FMG_0262 or slac:SKTS_14590